Path2Models BMID000000141883: Sesquiterpenoid and triterpenoid biosynthesis
Organism: Verminephrobacter eiseniae (strain EF01-2)
4 reactions and 2 genes.
The model assigns no subsystems; reactions are grouped by the KEGG pathway of their KEGG reaction, so a group may be only a fragment of its pathway. Arrows are two-way because the pipeline did not curate directions.

reaction | equation | compartment | EC | gene rule | PMID
MNXR7098_i: 2-trans,6-trans-farnesol:NADP+ 1-oxidoreductase | H(+) + (2E,6E)-farnesal + NADPH <=> (2E,6E)-farnesol + NADP(+) | intracellular | 1.1.1.216 | - | -
MNXR4898_i: squalene,NADPH:oxygen oxidoreductase (2,3-epoxidizing) | H(+) + squalene + dioxygen + NADPH <=> (S)-2,3-epoxysqualene + H2O + NADP(+) | intracellular | 1.14.13.132, 1.14.99.7 | - | -
MNXR8602_i: presqualene-diphosphate diphosphate-lyase (reducing, squalene-forming) | H(+) + presqualene diphosphate + NADPH <=> diphosphate(3-) + squalene + NADP(+) | intracellular | 1.3.1.-, 1.3.1.96, 2.5.1.21 | MetaCyc_GHY5_70_MONOMER or MetaCyc_GHY5_4418_MONOMER | -
MNXR59177_i: farnesyl-diphosphate:farnesyl-diphosphate farnesyltransferase | 2 Farnesyl diphosphate <=> diphosphate(3-) + presqualene diphosphate | intracellular | 2.5.1.-, 2.5.1.103, 2.5.1.21, 2.5.1.96 | MetaCyc_GHY5_70_MONOMER or MetaCyc_GHY5_4418_MONOMER | -